One subsystem of Path2Models BMID000000141607, a genome-scale metabolic model of Helicobacter pylori (strain Shi470): 37 reactions and 31 genes.
The model assigns no subsystems; reactions are grouped by the KEGG pathway of their KEGG reaction, so a group may be only a fragment of its pathway. Arrows are two-way because the pipeline did not curate directions.

1. L-Glutamate:ammonia ligase (ADP-forming), EC 6.3.1.2
   H(+) + L-glutamine zwitterion + ADP + phosphate <-> NH4(+) + ATP + L-glutamate  (intracellular)
   Genes: HPSH_04365 or MetaCyc_GHHZ_868_MONOMER

2. L-Glutamate:NADP+ oxidoreductase (deaminating), EC 1.4.1.13, 1.4.1.2, 1.4.1.3, 1.4.1.4
   H2O + NADP(+) + L-glutamate <-> H(+) + NH4(+) + 2-oxoglutarate + NADPH  (intracellular)
   Genes: HPSH_05515 or HPSH_03500 or MetaCyc_GHHZ_1095_MONOMER

3. L-erythro-4-hydroxyglutamate:2-oxoglutarate aminotransferase, EC 2.6.1.1, 2.6.1.23
   2-oxoglutarate + 4-hydroxy-L-glutamate(1-) <-> L-glutamate + D-4-hydroxy-2-oxoglutarate  (intracellular)
   Genes: HPSH_03500

4. D-4-Hydroxy-2-oxoglutarate glyoxylate-lyase, EC 4.1.1.3, 4.1.2.14, 4.1.3.16
   pyruvate + glyoxylate <-> D-4-hydroxy-2-oxoglutarate  (intracellular)
   Genes: HPSH_05645

5. D-Aspartate:2-oxoglutarate aminotransferase, EC 2.6.1.21
   4-hydroxy-L-glutamate(1-) + oxaloacetate <-> D-4-hydroxy-2-oxoglutarate + D-aspartate(1-)  (intracellular)
   Genes: HPSH_03500

6. (S)-1-pyrroline-5-carboxylate:NAD+ oxidoreductase, EC 1.5.1.-, 1.5.1.12
   2 H2O + (S)-1-pyrroline-5-carboxylate + NAD(+) <-> H(+) + NADH(2-) + L-glutamate  (intracellular)
   Genes: HPSH_00275

7. (S)-1-pyrroline-5-carboxylate:NADP+ oxidoreductase, EC 1.5.1.12
   2 H2O + (S)-1-pyrroline-5-carboxylate + NADP(+) <-> H(+) + NADPH + L-glutamate  (intracellular)
   Genes: HPSH_00275 or MetaCyc_GHHZ_59_MONOMER

8. L-Glutamate 5-semialdehyde:NAD+ oxidoreductase, EC 1.5.1.12
   H2O + L-glutamic 5-semialdehyde zwitterion + NAD(+) <-> 2 H(+) + NADH(2-) + L-glutamate  (intracellular)
   Genes: HPSH_00275

9. L-glutamate:NAD+ oxidoreductase (deaminating), EC 1.4.1.2, 1.4.1.3, 1.4.1.4
   H2O + NAD(+) + L-glutamate <-> H(+) + NADH(2-) + NH4(+) + 2-oxoglutarate  (intracellular)
   Genes: HPSH_05515 or HPSH_03500

10. L-Proline:NAD+ 5-oxidoreductase, EC 1.5.1.2, 1.5.99.8
   H(+) + H(+) + NADH(2-) + (S)-1-pyrroline-5-carboxylate <-> L-proline + NAD(+)  (intracellular)
   Genes: HPSH_05975 or HPSH_00275

11. trans-4-Hydroxy-L-proline:NAD+ 5-oxidoreductase, EC 1.5.1.12, 1.5.1.2
   H(+) + H(+) + NADH(2-) + 1-pyrroline-3-hydroxy-5-carboxylate <-> NAD(+) + trans-4-hydroxy-L-proline zwitterion  (intracellular)
   Genes: HPSH_05975

12. trans-4-Hydroxy-L-proline:NADP+ 5-oxidoreductase, EC 1.5.1.12, 1.5.1.2
   H(+) + H(+) + NADPH + 1-pyrroline-3-hydroxy-5-carboxylate <-> NADP(+) + trans-4-hydroxy-L-proline zwitterion  (intracellular)
   Genes: HPSH_05975

13. trans-4-Hydroxy-L-proline:(acceptor) oxidoreductase, EC 1.5.-.-, 1.5.1.12, 1.5.99.8
   H(+) + FADH2 + 1-pyrroline-3-hydroxy-5-carboxylate <-> trans-4-hydroxy-L-proline zwitterion + FAD  (intracellular)
   Genes: HPSH_05975

14. L-Proline:NADP+ 5-oxidoreductase, EC 1.5.1.2
   2 H(+) + (S)-1-pyrroline-5-carboxylate + NADPH <-> L-proline + NADP(+)  (intracellular)
   Genes: HPSH_05975 or HPSH_00275 or MetaCyc_GHHZ_1187_MONOMER

15. L-1-Pyrroline-3-hydroxy-5-carboxylate:NADP+ oxidoreductase, EC 1.5.1.12
   2 H2O + NADP(+) + 1-pyrroline-3-hydroxy-5-carboxylate <-> H(+) + 4-hydroxy-L-glutamate(1-) + NADPH  (intracellular)
   Genes: HPSH_00275

16. L-1-Pyrroline-3-hydroxy-5-carboxylate:NAD+ oxidoreductase, EC 1.5.1.-, 1.5.1.12
   2 H2O + NAD(+) + 1-pyrroline-3-hydroxy-5-carboxylate <-> H(+) + NADH(2-) + 4-hydroxy-L-glutamate(1-)  (intracellular)
   Genes: HPSH_00275 or MetaCyc_GHHZ_59_MONOMER

17. L-erythro-4-Hydroxyglutamate:NAD+ oxidoreductase, EC 1.5.1.12, 1.5.99.8
   H2O + L-4-hydroxyglutamate semialdehyde + NAD(+) <-> 2 H(+) + NADH(2-) + 4-hydroxy-L-glutamate(1-)  (intracellular)
   Genes: HPSH_00275

18. L-proline:(acceptor) oxidoreductase, EC 1.5.99.8
   H(+) + AH2 + (S)-1-pyrroline-5-carboxylate <-> L-proline + an oxidized electron acceptor  (intracellular)
   Genes: HPSH_00275 or HPSH_05975 or MetaCyc_GHHZ_59_MONOMER

19. L-ornithine ammonia-lyase (cyclizing; L-proline-forming), EC 4.3.1.12
   L-ornithinium(1+) <-> L-proline + NH4(+)  (intracellular)

20. Urea amidohydrolase, EC 3.5.1.5
   2 H(+) + urea + H2O <-> CO(2) + 2 NH4(+)  (intracellular)
   Genes: HPSH_00350 or HPSH_00355 or MetaCyc_GHHZ_73_MONOMER or MetaCyc_GHHZ_74_MONOMER

21. L-arginine carboxy-lyase (agmatine-forming), EC 4.1.1.19
   H(+) + L-argininium(1+) <-> CO(2) + agmatinium(2+)  (intracellular)
   Genes: HPSH_05300 or MetaCyc_GHHZ_1050_MONOMER

22. N-Carbamoylputrescine amidohydrolase, EC 3.5.1.53
   2 H(+) + N-carbamoylputrescinium(1+) + H2O <-> putrescine + CO(2) + NH4(+)  (intracellular)
   Genes: HPSH_03045

23. carboxyspermidine carboxy-lyase (spermidine-forming), EC 4.1.1.-, 4.1.1.96
   H(+) + carboxyspermidine <-> spermidine(3+) + CO(2)  (intracellular)
   Genes: HPSH_00105

24. carboxynorspermidine carboxy-lyase (norspermidine-forming), EC 4.1.1.-, 4.1.1.96
   H(+) + carboxynorspermidine <-> CO(2) + bis(3-azaniumylpropyl)azanium  (intracellular)
   Genes: HPSH_00105 or MetaCyc_GHHZ_25_MONOMER

25. S-adenosyl-L-methionine carboxy-lyase [(5-deoxy-5-adenosyl)(3-aminopropyl)methylsulfonium-forming], EC 4.1.1.50
   H(+) + S-adenosyl-L-methionine <-> CO(2) + S-adenosylmethioninaminium  (intracellular)

26. S-adenosylmethioninamine:putrescine 3-aminopropyltransferase, EC 2.5.1.16
   H(+) + spermidine(3+) + 5'-S-methyl-5'-thioadenosine <-> putrescine + S-adenosylmethioninaminium  (intracellular)
   Genes: HPSH_02640 or MetaCyc_GHHZ_530_MONOMER

27. S-adenosylmethioninamine:spermidine 3-aminopropyltransferase, EC 2.5.1.16, 2.5.1.22
   H(+) + 5'-S-methyl-5'-thioadenosine + spermine(4+) <-> spermidine(3+) + S-adenosylmethioninaminium  (intracellular)
   Genes: HPSH_02640

28. N-Carbamoylsarcosine amidohydrolase, EC 3.5.1.59
   2 H(+) + N-carbamoylsarcosinate + H2O <-> CO(2) + NH4(+) + sarcosine  (intracellular)

29. 4-Guanidinobutanamide amidohydrolase, EC 3.5.1.4
   H2O + 4-guanidiniumylbutanamide(1+) <-> 4-guanidinobutanoic acid zwitterion + NH4(+)  (intracellular)
   Genes: HPSH_01525 or MetaCyc_GHHZ_304_MONOMER

30. L-Glutamine amidohydrolase, EC 1.4.1.13, 1.4.7.1, 3.5.1.2, 3.5.1.38, 4.3.3.6, 6.3.5.4, 6.3.5.5
   H2O + L-glutamine zwitterion <-> NH4(+) + L-glutamate  (intracellular)
   Genes: HPSH_04365 or MetaCyc_GHHZ_964_MONOMER or MetaCyc_GHHZ_1279_MONOMER

31. Creatinine iminohydrolase, EC 3.5.4.1, 3.5.4.21
   H(+) + creatinine + H2O <-> NH4(+) + N-methylhydantoin  (intracellular)

32. N-Methylimidazolidine-2,4-dione amidohydrolase (ATP-hydrolysing), EC 3.5.2.14
   2 H(+) + N-carbamoylsarcosinate + ADP + phosphate <-> N-methylhydantoin + 2 H2O + ATP  (intracellular)
   Genes: HPSH_03375 or MetaCyc_GHHZ_671_MONOMER

33. L-Arginine amidinohydrolase, EC 3.5.3.1
   H2O + L-argininium(1+) <-> L-ornithinium(1+) + urea  (intracellular)
   Genes: HPSH_07915 or MetaCyc_GHHZ_1577_MONOMER

34. Carbamoyl-phosphate:L-ornithine carbamoyltransferase, EC 2.1.3.3
   H(+) + L-citrulline zwitterion + phosphate <-> L-ornithinium(1+) + carbamoyl phosphate(2-)  (intracellular)
   Genes: MetaCyc_GHHZ_377_MONOMER

35. R03314
   H(+) + H2O + (S)-1-pyrroline-5-carboxylate <-> L-glutamic 5-semialdehyde zwitterion  (intracellular)

36. 2-(Nomega-L-arginino)succinate arginine-lyase (fumarate-forming), EC 4.3.2.1
   L-argininium(1+) + fumarate(2-) <-> (N(omega)-L-arginino)succinate(1-)  (intracellular)

37. L-Citrulline:L-aspartate ligase (AMP-forming), EC 6.3.4.5
   H(+) + diphosphate(3-) + AMP + (N(omega)-L-arginino)succinate(1-) <-> L-citrulline zwitterion + ATP + L-aspartate(1-)  (intracellular)
   Genes: MetaCyc_GHHZ_17_MONOMER

Genes: HPSH_00350, HPSH_00355, MetaCyc_GHHZ_73_MONOMER, MetaCyc_GHHZ_74_MONOMER, HPSH_05515, HPSH_03500, MetaCyc_GHHZ_1095_MONOMER, HPSH_04365, MetaCyc_GHHZ_868_MONOMER, HPSH_00275, MetaCyc_GHHZ_59_MONOMER, HPSH_02640, MetaCyc_GHHZ_530_MONOMER, HPSH_07915, MetaCyc_GHHZ_1577_MONOMER, HPSH_05975, MetaCyc_GHHZ_1187_MONOMER, HPSH_05645, HPSH_03375, MetaCyc_GHHZ_671_MONOMER, HPSH_01525, MetaCyc_GHHZ_304_MONOMER, HPSH_05300, MetaCyc_GHHZ_1050_MONOMER, HPSH_03045, HPSH_00105, MetaCyc_GHHZ_25_MONOMER, MetaCyc_GHHZ_964_MONOMER, MetaCyc_GHHZ_1279_MONOMER, MetaCyc_GHHZ_17_MONOMER, MetaCyc_GHHZ_377_MONOMER

Subsystem: Arginine and proline metabolism